Transport reactions in Homo sapiens (part 9 of 13)
Subsystem of ecModel_batch (SysBioChalmers/EnzymeConstrained_humanModels), a genome-scale metabolic model of Homo sapiens. It holds 2988 reactions and 317 genes.

1814. HMR_1622
   3alpha,7alpha,12alpha-trihydroxy-5beta-cholestanate [cytosol] + ATP [cytosol] + H2O [cytosol] -> 3alpha,7alpha,12alpha-trihydroxy-5beta-cholestanate [peroxisome] + ADP [cytosol] + H+ [cytosol] + Pi [cytosol]
   Genes: ABCD3

1815. HMR_1656
   choloyl-CoA [cytosol] -> choloyl-CoA [peroxisome]

1816. (reversible)
   choloyl-CoA [peroxisome] -> choloyl-CoA [cytosol]

1817. HMR 7758
   choloyl-CoA [cytosol] + H+ [inner mitochondria] -> choloyl-CoA [mitochondria] + H+ [mitochondria]
   Genes: DBI

1818. HMR_1695
   3alpha,7alpha-dihydroxy-5beta-cholestanate [cytosol] -> 3alpha,7alpha-dihydroxy-5beta-cholestanate [endoplasmic reticulum]

1819. (reversible)
   3alpha,7alpha-dihydroxy-5beta-cholestanate [endoplasmic reticulum] -> 3alpha,7alpha-dihydroxy-5beta-cholestanate [cytosol]

1820. HMR_1696
   3alpha,7alpha-dihydroxy-5beta-cholestanate [cytosol] + ATP [cytosol] + H2O [cytosol] -> 3alpha,7alpha-dihydroxy-5beta-cholestanate [peroxisome] + ADP [cytosol] + H+ [cytosol] + Pi [cytosol]
   Genes: ABCD3

1821. (arm)
   3alpha,7alpha-dihydroxy-5beta-cholestanate -> pmet_HMR_1694  (cytosol)
   Genes: ACAA1 or HADHB or ACAA2

1822. (No1)
   1.8769e-05 prot_P09110 [extracellular] + pmet_HMR_1694 [cytosol] -> 3alpha,7alpha-dihydroxy-5beta-cholestanate [mitochondria]
   Genes: ACAA1

1823. (reversible) (arm)
   3alpha,7alpha-dihydroxy-5beta-cholestanate -> pmet_HMR_1694_REV  (mitochondria)
   Genes: ACAA1 or HADHB or ACAA2

1824. (reversible) (No1)
   1.8769e-05 prot_P09110 [extracellular] + pmet_HMR_1694_REV [mitochondria] -> 3alpha,7alpha-dihydroxy-5beta-cholestanate [cytosol]
   Genes: ACAA1

1825. (reversible) (No2)
   1.8769e-05 prot_P55084 [extracellular] + pmet_HMR_1694_REV [mitochondria] -> 3alpha,7alpha-dihydroxy-5beta-cholestanate [cytosol]
   Genes: HADHB

1826. (reversible) (No3)
   1.8769e-05 prot_P42765 [extracellular] + pmet_HMR_1694_REV [mitochondria] -> 3alpha,7alpha-dihydroxy-5beta-cholestanate [cytosol]
   Genes: ACAA2

1827. (No2)
   1.8769e-05 prot_P55084 [extracellular] + pmet_HMR_1694 [cytosol] -> 3alpha,7alpha-dihydroxy-5beta-cholestanate [mitochondria]
   Genes: HADHB

1828. (No3)
   1.8769e-05 prot_P42765 [extracellular] + pmet_HMR_1694 [cytosol] -> 3alpha,7alpha-dihydroxy-5beta-cholestanate [mitochondria]
   Genes: ACAA2

1829. HMR_1717
   chenodeoxycholoyl-CoA [cytosol] -> chenodeoxycholoyl-CoA [peroxisome]

1830. (reversible)
   chenodeoxycholoyl-CoA [peroxisome] -> chenodeoxycholoyl-CoA [cytosol]

1831. HMR 1897
   ATP [endoplasmic reticulum] + bilirubin-monoglucuronoside [endoplasmic reticulum] + H2O [endoplasmic reticulum] -> ADP [endoplasmic reticulum] + bilirubin-monoglucuronoside [extracellular] + H+ [endoplasmic reticulum] + Pi [endoplasmic reticulum]
   Genes: ABCC2 or ABCC1

1832. HMR 9581
   guanidine [cytosol] -> guanidine [extracellular]
   Genes: SLC22A1

1833. (reversible)
   guanidine [extracellular] -> guanidine [cytosol]
   Genes: SLC22A1

1834. HMR 9583
   metformin [cytosol] -> metformin [extracellular]
   Genes: SLC22A1

1835. (reversible)
   metformin [extracellular] -> metformin [cytosol]
   Genes: SLC22A1

1836. HMR 0194
   ATP [cytosol] + H2O [cytosol] + tridecylic acid [cytosol] -> ADP [cytosol] + H+ [cytosol] + Pi [cytosol] + tridecylic acid [extracellular]
   Genes: ABCA1

1837. (arm)
   tridecylic acid -> pmet_HMR_0191  (extracellular)
   Genes: SLC27A1 or SLC27A3 or FABP5 or SLC27A4

1838. (No1)
   4.6296e-05 prot_Q6PCB7 [extracellular] + pmet_HMR_0191 [extracellular] -> tridecylic acid [cytosol]
   Genes: SLC27A1

1839. (No2)
   4.6296e-05 prot_Q5K4L6 [extracellular] + pmet_HMR_0191 [extracellular] -> tridecylic acid [cytosol]
   Genes: SLC27A3

1840. (No3)
   4.6296e-05 prot_Q01469 [extracellular] + pmet_HMR_0191 [extracellular] -> tridecylic acid [cytosol]
   Genes: FABP5

1841. (No4)
   4.6296e-05 prot_Q6P1M0 [extracellular] + pmet_HMR_0191 [extracellular] -> tridecylic acid [cytosol]
   Genes: SLC27A4

1842. HMR_0198
   ATP [cytosol] + H2O [cytosol] + myristic acid [cytosol] -> ADP [cytosol] + H+ [cytosol] + myristic acid [extracellular] + Pi [cytosol]
   Genes: ABCA1

1843. (arm)
   myristic acid -> pmet_HMR_0195  (extracellular)
   Genes: SLC27A1 or SLC27A3 or FABP5 or SLC27A4

1844. (No1)
   4.6296e-05 prot_Q6PCB7 [extracellular] + pmet_HMR_0195 [extracellular] -> myristic acid [cytosol]
   Genes: SLC27A1

1845. (No2)
   4.6296e-05 prot_Q5K4L6 [extracellular] + pmet_HMR_0195 [extracellular] -> myristic acid [cytosol]
   Genes: SLC27A3

1846. (No3)
   4.6296e-05 prot_Q01469 [extracellular] + pmet_HMR_0195 [extracellular] -> myristic acid [cytosol]
   Genes: FABP5

1847. (No4)
   4.6296e-05 prot_Q6P1M0 [extracellular] + pmet_HMR_0195 [extracellular] -> myristic acid [cytosol]
   Genes: SLC27A4

1848. HMR 0211
   ATP [cytosol] + H2O [cytosol] + physeteric acid [cytosol] -> ADP [cytosol] + H+ [cytosol] + physeteric acid [extracellular] + Pi [cytosol]
   Genes: ABCA1

1849. (arm)
   physeteric acid -> pmet_HMR_0208  (extracellular)
   Genes: SLC27A1 or SLC27A3 or FABP5 or SLC27A4

1850. (No1)
   4.6296e-05 prot_Q6PCB7 [extracellular] + pmet_HMR_0208 [extracellular] -> physeteric acid [cytosol]
   Genes: SLC27A1

1851. (No2)
   4.6296e-05 prot_Q5K4L6 [extracellular] + pmet_HMR_0208 [extracellular] -> physeteric acid [cytosol]
   Genes: SLC27A3

1852. (No3)
   4.6296e-05 prot_Q01469 [extracellular] + pmet_HMR_0208 [extracellular] -> physeteric acid [cytosol]
   Genes: FABP5

1853. (No4)
   4.6296e-05 prot_Q6P1M0 [extracellular] + pmet_HMR_0208 [extracellular] -> physeteric acid [cytosol]
   Genes: SLC27A4

1854. HMR 0215
   ATP [cytosol] + H2O [cytosol] + pentadecylic acid [cytosol] -> ADP [cytosol] + H+ [cytosol] + pentadecylic acid [extracellular] + Pi [cytosol]
   Genes: ABCA1

1855. (arm)
   pentadecylic acid -> pmet_HMR_0212  (extracellular)
   Genes: SLC27A1 or SLC27A3 or FABP5 or SLC27A4

1856. (No1)
   4.6296e-05 prot_Q6PCB7 [extracellular] + pmet_HMR_0212 [extracellular] -> pentadecylic acid [cytosol]
   Genes: SLC27A1

1857. (No2)
   4.6296e-05 prot_Q5K4L6 [extracellular] + pmet_HMR_0212 [extracellular] -> pentadecylic acid [cytosol]
   Genes: SLC27A3

1858. (No3)
   4.6296e-05 prot_Q01469 [extracellular] + pmet_HMR_0212 [extracellular] -> pentadecylic acid [cytosol]
   Genes: FABP5

1859. (No4)
   4.6296e-05 prot_Q6P1M0 [extracellular] + pmet_HMR_0212 [extracellular] -> pentadecylic acid [cytosol]
   Genes: SLC27A4

1860. HMR_0224
   ATP [cytosol] + H2O [cytosol] + palmitate [cytosol] -> ADP [cytosol] + H+ [cytosol] + palmitate [extracellular] + Pi [cytosol]
   Genes: ABCA1

1861. (arm)
   palmitate -> pmet_HMR_0216  (extracellular)
   Genes: SLC27A1 or SLC27A3 or FABP5 or SLC27A4

1862. (No1)
   0.010684 prot_Q6PCB7 [extracellular] + pmet_HMR_0216 [extracellular] -> palmitate [cytosol]
   Genes: SLC27A1

1863. ATP-Binding Cassette (ABC) Tcdb:3.A.1.203.3
   ATP [cytosol] + H2O [cytosol] + palmitate [cytosol] -> ADP [cytosol] + H+ [cytosol] + palmitate [peroxisome] + Pi [cytosol]
   Genes: ABCD1

1864. (No2)
   0.010684 prot_Q5K4L6 [extracellular] + pmet_HMR_0216 [extracellular] -> palmitate [cytosol]
   Genes: SLC27A3

1865. (No3)
   0.010684 prot_Q01469 [extracellular] + pmet_HMR_0216 [extracellular] -> palmitate [cytosol]
   Genes: FABP5

1866. (No4)
   0.010684 prot_Q6P1M0 [extracellular] + pmet_HMR_0216 [extracellular] -> palmitate [cytosol]
   Genes: SLC27A4

1867. (arm)
   Na+ + palmitate -> pmet_HMR_8939  (extracellular)
   Genes: SLC27A1 or SLC27A3 or SLC27A4

1868. (No1)
   0.010684 prot_Q6PCB7 [extracellular] + pmet_HMR_8939 [extracellular] -> Na+ [cytosol] + palmitate [cytosol]
   Genes: SLC27A1

1869. (No2)
   0.010684 prot_Q5K4L6 [extracellular] + pmet_HMR_8939 [extracellular] -> Na+ [cytosol] + palmitate [cytosol]
   Genes: SLC27A3

1870. (No3)
   0.010684 prot_Q6P1M0 [extracellular] + pmet_HMR_8939 [extracellular] -> Na+ [cytosol] + palmitate [cytosol]
   Genes: SLC27A4

1871. Transport of Hexadecanoate (No1)
   ATP [cytosol] + CoA [cytosol] + palmitate [extracellular] + 4.6296e-05 prot_Q6P1M0 [extracellular] -> AMP [cytosol] + palmitoyl-CoA [cytosol] + PPi [cytosol]
   Genes: SLC27A4

1872. HMR_3011
   ATP [cytosol] + H2O [cytosol] + palmitoyl-CoA [cytosol] -> ADP [cytosol] + H+ [cytosol] + palmitoyl-CoA [peroxisome] + Pi [cytosol]
   Genes: IDH3G or ABCD1 or SSR4 or BCAP31

1873. HMR_0231
   ATP [cytosol] + H2O [cytosol] + palmitolate [cytosol] -> ADP [cytosol] + H+ [cytosol] + palmitolate [extracellular] + Pi [cytosol]
   Genes: ABCA1

1874. (arm)
   palmitolate -> pmet_HMR_0225  (extracellular)
   Genes: SLC27A1 or SLC27A3 or FABP5 or SLC27A4

1875. (No1)
   4.6296e-05 prot_Q6PCB7 [extracellular] + pmet_HMR_0225 [extracellular] -> palmitolate [cytosol]
   Genes: SLC27A1

1876. Transport of Hexadecenoate (N-C16:1) via Carnitine Antiport, Mitochondrial, EC 2.7.1.91
   L-carnitine [mitochondria] + palmitolate [cytosol] -> L-carnitine [cytosol] + palmitolate [mitochondria]

1877. HMR_8676
   L-carnitine [cytosol] -> L-carnitine [extracellular]
   Genes: SLC22A4 or SLC22A5

1878. HMR_8677
   L-carnitine [extracellular] + Na+ [extracellular] -> L-carnitine [cytosol] + Na+ [cytosol]
   Genes: SLC22A15 or SLC22A5

1879. HMR_2590
   L-carnitine [cytosol] -> L-carnitine [mitochondria]
   Genes: SLC25A20 or SLC22A5

1880. (reversible) (arm)
   butyryl-CoA [cytosol] + L-carnitine [mitochondria] -> pmet_HMR_0158_REV [cytosol]
   Genes: ELOVL5 or AGPAT4 or TAFAZZIN or LPCAT3 or LPGAT1 or MBOAT7 or ESCO1 or MBOAT2 or OXSM or AGPAT3 or SLC33A1 or ELOVL6 or ESCO2 or LPCAT4 or HYAL3

1881. (reversible) (No1)
   1.8519e-05 prot_Q9NYP7 [extracellular] + pmet_HMR_0158_REV [cytosol] -> butyryl-CoA [mitochondria] + L-carnitine [cytosol]
   Genes: ELOVL5

1882. (arm)
   butyryl-CoA [mitochondria] + L-carnitine [cytosol] -> pmet_HMR_0158 [mitochondria]
   Genes: ELOVL5 or AGPAT4 or TAFAZZIN or LPCAT3 or LPGAT1 or MBOAT7 or ESCO1 or MBOAT2 or OXSM or AGPAT3 or SLC33A1 or ELOVL6 or ESCO2 or LPCAT4 or HYAL3

1883. (No1)
   1.8519e-05 prot_Q9NYP7 [extracellular] + pmet_HMR_0158 [mitochondria] -> butyryl-CoA [cytosol] + L-carnitine [mitochondria]
   Genes: ELOVL5

1884. (No2)
   1.8519e-05 prot_Q9NRZ5 [extracellular] + pmet_HMR_0158 [mitochondria] -> butyryl-CoA [cytosol] + L-carnitine [mitochondria]
   Genes: AGPAT4

1885. (No3)
   pmet_HMR_0158 [mitochondria] + 5.0413e-07 prot_Q16635 [extracellular] -> butyryl-CoA [cytosol] + L-carnitine [mitochondria]
   Genes: TAFAZZIN

1886. (No4)
   0.00038389 prot_Q6P1A2 [extracellular] + pmet_HMR_0158 [mitochondria] -> butyryl-CoA [cytosol] + L-carnitine [mitochondria]
   Genes: LPCAT3

1887. (No5)
   1.8519e-05 prot_Q92604 [extracellular] + pmet_HMR_0158 [mitochondria] -> butyryl-CoA [cytosol] + L-carnitine [mitochondria]
   Genes: LPGAT1

1888. (No6)
   1.8519e-05 prot_Q96N66 [extracellular] + pmet_HMR_0158 [mitochondria] -> butyryl-CoA [cytosol] + L-carnitine [mitochondria]
   Genes: MBOAT7

1889. (No7)
   1.8519e-05 prot_Q5FWF5 [extracellular] + pmet_HMR_0158 [mitochondria] -> butyryl-CoA [cytosol] + L-carnitine [mitochondria]
   Genes: ESCO1

1890. (No8)
   1.8519e-05 prot_Q6ZWT7 [extracellular] + pmet_HMR_0158 [mitochondria] -> butyryl-CoA [cytosol] + L-carnitine [mitochondria]
   Genes: MBOAT2

1891. (No9)
   5.0413e-07 prot_Q9NWU1 [extracellular] + pmet_HMR_0158 [mitochondria] -> butyryl-CoA [cytosol] + L-carnitine [mitochondria]
   Genes: OXSM

1892. (No10)
   1.8519e-05 prot_Q9NRZ7 [extracellular] + pmet_HMR_0158 [mitochondria] -> butyryl-CoA [cytosol] + L-carnitine [mitochondria]
   Genes: AGPAT3

1893. (No11)
   pmet_HMR_0158 [mitochondria] + 5.0413e-07 prot_O00400 [extracellular] -> butyryl-CoA [cytosol] + L-carnitine [mitochondria]
   Genes: SLC33A1

1894. (No12)
   1.8519e-05 prot_Q9H5J4 [extracellular] + pmet_HMR_0158 [mitochondria] -> butyryl-CoA [cytosol] + L-carnitine [mitochondria]
   Genes: ELOVL6

1895. (No13)
   1.8519e-05 prot_Q56NI9 [extracellular] + pmet_HMR_0158 [mitochondria] -> butyryl-CoA [cytosol] + L-carnitine [mitochondria]
   Genes: ESCO2

1896. (No14)
   0.00038389 prot_Q643R3 [extracellular] + pmet_HMR_0158 [mitochondria] -> butyryl-CoA [cytosol] + L-carnitine [mitochondria]
   Genes: LPCAT4

1897. (No15)
   2.0966e-06 prot_O43820 [extracellular] + pmet_HMR_0158 [mitochondria] -> butyryl-CoA [cytosol] + L-carnitine [mitochondria]
   Genes: HYAL3

1898. HMR_3026
   L-carnitine [cytosol] -> L-carnitine [peroxisome]
   Genes: SLC22A5

1899. (reversible)
   L-carnitine [peroxisome] -> L-carnitine [cytosol]
   Genes: SLC22A5

1900. HMR_2777
   L-carnitine [cytosol] -> L-carnitine [endoplasmic reticulum]
   Genes: SLC22A5

1901. (reversible)
   L-carnitine [endoplasmic reticulum] -> L-carnitine [cytosol]
   Genes: SLC22A5

1902. L-Carnitine Outward Transport (H+ Antiport)
   H+ [extracellular] + L-carnitine [cytosol] -> H+ [cytosol] + L-carnitine [extracellular]
   Genes: SLC22A4

1903. (reversible)
   L-carnitine [extracellular] -> L-carnitine [cytosol]
   Genes: SLC22A4 or SLC22A5

1904. Transport of Hexadecenoate (N-C16:1) via Carnitine Antiport, Mitochondrial (reversible), EC 2.7.1.91
   L-carnitine [cytosol] + palmitolate [mitochondria] -> L-carnitine [mitochondria] + palmitolate [cytosol]

1905. Esterification of Butyrylcoa to Butyrylcarnitine for Transport (No1)
   butyryl-CoA [peroxisome] + L-carnitine [peroxisome] + 0.00075689 prot_Q9UKG9 [extracellular] -> CoA [peroxisome] + O-butanoylcarnitine [peroxisome]
   Genes: CROT

1906. Transport of Bytyrylcarnitine from Peroxisomes
   O-butanoylcarnitine [peroxisome] -> O-butanoylcarnitine [cytosol]
   Genes: SLC25A20

1907. Transport of Bytyrylcarnitine into Mitochondrial Matrix
   O-butanoylcarnitine [cytosol] -> O-butanoylcarnitine [mitochondria]
   Genes: SLC25A20

1908. Transport of Bytyrylcarnitine into Mitochondrial Matrix (reversible)
   O-butanoylcarnitine [mitochondria] -> O-butanoylcarnitine [cytosol]
   Genes: SLC25A20

1909. Transport of Bytyrylcarnitine from Peroxisomes (reversible)
   O-butanoylcarnitine [cytosol] -> O-butanoylcarnitine [peroxisome]
   Genes: SLC25A20

1910. Esterification of Butyrylcoa to Butyrylcarnitine for Transport (reversible) (No1)
   CoA [peroxisome] + O-butanoylcarnitine [peroxisome] + 0.00075689 prot_Q9UKG9 [extracellular] -> butyryl-CoA [peroxisome] + L-carnitine [peroxisome]
   Genes: CROT

1911. Esterification of Of Hexanoylcoa for Transport into Cytosol (No1)
   hexanoyl-CoA [peroxisome] + L-carnitine [peroxisome] + 0.00075689 prot_Q9UKG9 [extracellular] -> CoA [peroxisome] + Hexanoyl Carnitine [peroxisome]
   Genes: CROT

1912. Transport of Hexanoylcarnitine into Cytosol
   Hexanoyl Carnitine [peroxisome] -> Hexanoyl Carnitine [cytosol]
   Genes: SLC25A20

1913. Transport of Hexanoylcarnitine into Cytosol (reversible)
   Hexanoyl Carnitine [cytosol] -> Hexanoyl Carnitine [peroxisome]
   Genes: SLC25A20

1914. Esterification of Of Hexanoylcoa for Transport into Cytosol (reversible) (No1)
   CoA [peroxisome] + Hexanoyl Carnitine [peroxisome] + 0.00075689 prot_Q9UKG9 [extracellular] -> hexanoyl-CoA [peroxisome] + L-carnitine [peroxisome]
   Genes: CROT

1915. (reversible) (No2)
   1.8519e-05 prot_Q9NRZ5 [extracellular] + pmet_HMR_0158_REV [cytosol] -> butyryl-CoA [mitochondria] + L-carnitine [cytosol]
   Genes: AGPAT4

1916. (reversible) (No3)
   5.0413e-07 prot_Q16635 [extracellular] + pmet_HMR_0158_REV [cytosol] -> butyryl-CoA [mitochondria] + L-carnitine [cytosol]
   Genes: TAFAZZIN

1917. (reversible) (No4)
   0.00038389 prot_Q6P1A2 [extracellular] + pmet_HMR_0158_REV [cytosol] -> butyryl-CoA [mitochondria] + L-carnitine [cytosol]
   Genes: LPCAT3

1918. (reversible) (No5)
   1.8519e-05 prot_Q92604 [extracellular] + pmet_HMR_0158_REV [cytosol] -> butyryl-CoA [mitochondria] + L-carnitine [cytosol]
   Genes: LPGAT1

1919. (reversible) (No6)
   1.8519e-05 prot_Q96N66 [extracellular] + pmet_HMR_0158_REV [cytosol] -> butyryl-CoA [mitochondria] + L-carnitine [cytosol]
   Genes: MBOAT7

1920. (reversible) (No7)
   1.8519e-05 prot_Q5FWF5 [extracellular] + pmet_HMR_0158_REV [cytosol] -> butyryl-CoA [mitochondria] + L-carnitine [cytosol]
   Genes: ESCO1

1921. (reversible) (No8)
   1.8519e-05 prot_Q6ZWT7 [extracellular] + pmet_HMR_0158_REV [cytosol] -> butyryl-CoA [mitochondria] + L-carnitine [cytosol]
   Genes: MBOAT2

1922. (reversible) (No9)
   5.0413e-07 prot_Q9NWU1 [extracellular] + pmet_HMR_0158_REV [cytosol] -> butyryl-CoA [mitochondria] + L-carnitine [cytosol]
   Genes: OXSM

1923. (reversible) (No10)
   1.8519e-05 prot_Q9NRZ7 [extracellular] + pmet_HMR_0158_REV [cytosol] -> butyryl-CoA [mitochondria] + L-carnitine [cytosol]
   Genes: AGPAT3

1924. (reversible) (No11)
   5.0413e-07 prot_O00400 [extracellular] + pmet_HMR_0158_REV [cytosol] -> butyryl-CoA [mitochondria] + L-carnitine [cytosol]
   Genes: SLC33A1

1925. (reversible) (No12)
   1.8519e-05 prot_Q9H5J4 [extracellular] + pmet_HMR_0158_REV [cytosol] -> butyryl-CoA [mitochondria] + L-carnitine [cytosol]
   Genes: ELOVL6

1926. (reversible) (No13)
   1.8519e-05 prot_Q56NI9 [extracellular] + pmet_HMR_0158_REV [cytosol] -> butyryl-CoA [mitochondria] + L-carnitine [cytosol]
   Genes: ESCO2

1927. (reversible) (No14)
   0.00038389 prot_Q643R3 [extracellular] + pmet_HMR_0158_REV [cytosol] -> butyryl-CoA [mitochondria] + L-carnitine [cytosol]
   Genes: LPCAT4

1928. (reversible) (No15)
   2.0966e-06 prot_O43820 [extracellular] + pmet_HMR_0158_REV [cytosol] -> butyryl-CoA [mitochondria] + L-carnitine [cytosol]
   Genes: HYAL3

1929. (No2)
   4.6296e-05 prot_Q5K4L6 [extracellular] + pmet_HMR_0225 [extracellular] -> palmitolate [cytosol]
   Genes: SLC27A3

1930. (No3)
   4.6296e-05 prot_Q01469 [extracellular] + pmet_HMR_0225 [extracellular] -> palmitolate [cytosol]
   Genes: FABP5

1931. (No4)
   4.6296e-05 prot_Q6P1M0 [extracellular] + pmet_HMR_0225 [extracellular] -> palmitolate [cytosol]
   Genes: SLC27A4

1932. HMR 0239
   ATP [cytosol] + H2O [cytosol] + margaric acid [cytosol] -> ADP [cytosol] + H+ [cytosol] + margaric acid [extracellular] + Pi [cytosol]
   Genes: ABCA1

1933. (arm)
   margaric acid -> pmet_HMR_0236  (extracellular)
   Genes: SLC27A1 or SLC27A3 or FABP5 or SLC27A4

1934. (No1)
   4.6296e-05 prot_Q6PCB7 [extracellular] + pmet_HMR_0236 [extracellular] -> margaric acid [cytosol]
   Genes: SLC27A1

1935. (No2)
   4.6296e-05 prot_Q5K4L6 [extracellular] + pmet_HMR_0236 [extracellular] -> margaric acid [cytosol]
   Genes: SLC27A3

1936. (No3)
   4.6296e-05 prot_Q01469 [extracellular] + pmet_HMR_0236 [extracellular] -> margaric acid [cytosol]
   Genes: FABP5

1937. (No4)
   4.6296e-05 prot_Q6P1M0 [extracellular] + pmet_HMR_0236 [extracellular] -> margaric acid [cytosol]
   Genes: SLC27A4

1938. HMR 0253
   ATP [cytosol] + H2O [cytosol] + stearate [cytosol] -> ADP [cytosol] + H+ [cytosol] + Pi [cytosol] + stearate [extracellular]
   Genes: ABCA1

1939. (arm)
   stearate -> pmet_HMR_0248  (extracellular)
   Genes: SLC27A1 or SLC27A3 or FABP5 or SLC27A4

1940. (No1)
   0.0044803 prot_Q6PCB7 [extracellular] + pmet_HMR_0248 [extracellular] -> stearate [cytosol]
   Genes: SLC27A1

1941. (No2)
   0.0044803 prot_Q5K4L6 [extracellular] + pmet_HMR_0248 [extracellular] -> stearate [cytosol]
   Genes: SLC27A3

1942. (No3)
   0.0044803 prot_Q01469 [extracellular] + pmet_HMR_0248 [extracellular] -> stearate [cytosol]
   Genes: FABP5

1943. (No4)
   0.0044803 prot_Q6P1M0 [extracellular] + pmet_HMR_0248 [extracellular] -> stearate [cytosol]
   Genes: SLC27A4

1944. (arm)
   Na+ + stearate -> pmet_HMR_8941  (extracellular)
   Genes: SLC27A1 or SLC27A3 or SLC27A4

1945. (No1)
   0.0044803 prot_Q6PCB7 [extracellular] + pmet_HMR_8941 [extracellular] -> Na+ [cytosol] + stearate [cytosol]
   Genes: SLC27A1

1946. (No2)
   0.0044803 prot_Q5K4L6 [extracellular] + pmet_HMR_8941 [extracellular] -> Na+ [cytosol] + stearate [cytosol]
   Genes: SLC27A3

1947. (No3)
   0.0044803 prot_Q6P1M0 [extracellular] + pmet_HMR_8941 [extracellular] -> Na+ [cytosol] + stearate [cytosol]
   Genes: SLC27A4

1948. HMR_0265
   ATP [cytosol] + H2O [cytosol] + oleate [cytosol] -> ADP [cytosol] + H+ [cytosol] + oleate [extracellular] + Pi [cytosol]
   Genes: ABCA1

1949. (arm)
   oleate -> pmet_HMR_0262  (extracellular)
   Genes: SLC27A1 or SLC27A3 or FABP5 or SLC27A4

1950. (No1)
   4.6296e-05 prot_Q6PCB7 [extracellular] + pmet_HMR_0262 [extracellular] -> oleate [cytosol]
   Genes: SLC27A1

1951. (No2)
   4.6296e-05 prot_Q5K4L6 [extracellular] + pmet_HMR_0262 [extracellular] -> oleate [cytosol]
   Genes: SLC27A3

1952. (No3)
   4.6296e-05 prot_Q01469 [extracellular] + pmet_HMR_0262 [extracellular] -> oleate [cytosol]
   Genes: FABP5

1953. (No4)
   4.6296e-05 prot_Q6P1M0 [extracellular] + pmet_HMR_0262 [extracellular] -> oleate [cytosol]
   Genes: SLC27A4

1954. (arm)
   Na+ + oleate -> pmet_HMR_8940  (extracellular)
   Genes: SLC27A1 or SLC27A3 or SLC27A4

1955. (No1)
   4.6296e-05 prot_Q6PCB7 [extracellular] + pmet_HMR_8940 [extracellular] -> Na+ [cytosol] + oleate [cytosol]
   Genes: SLC27A1

1956. (No2)
   4.6296e-05 prot_Q5K4L6 [extracellular] + pmet_HMR_8940 [extracellular] -> Na+ [cytosol] + oleate [cytosol]
   Genes: SLC27A3

1957. (No3)
   4.6296e-05 prot_Q6P1M0 [extracellular] + pmet_HMR_8940 [extracellular] -> Na+ [cytosol] + oleate [cytosol]
   Genes: SLC27A4

1958. Uptake of Octadecenoate (No1)
   ATP [cytosol] + CoA [cytosol] + oleate [extracellular] + 4.6296e-05 prot_Q6P1M0 [extracellular] -> AMP [cytosol] + oleoyl-CoA [cytosol] + PPi [cytosol]
   Genes: SLC27A4

1959. HMR 0281
   ATP [cytosol] + H2O [cytosol] + nonadecylic acid [cytosol] -> ADP [cytosol] + H+ [cytosol] + nonadecylic acid [extracellular] + Pi [cytosol]
   Genes: ABCA1

1960. (arm)
   nonadecylic acid -> pmet_HMR_0278  (extracellular)
   Genes: SLC27A1 or SLC27A3 or FABP5 or SLC27A4

1961. (No1)
   4.6296e-05 prot_Q6PCB7 [extracellular] + pmet_HMR_0278 [extracellular] -> nonadecylic acid [cytosol]
   Genes: SLC27A1

1962. (No2)
   4.6296e-05 prot_Q5K4L6 [extracellular] + pmet_HMR_0278 [extracellular] -> nonadecylic acid [cytosol]
   Genes: SLC27A3

1963. (No3)
   4.6296e-05 prot_Q01469 [extracellular] + pmet_HMR_0278 [extracellular] -> nonadecylic acid [cytosol]
   Genes: FABP5

1964. (No4)
   4.6296e-05 prot_Q6P1M0 [extracellular] + pmet_HMR_0278 [extracellular] -> nonadecylic acid [cytosol]
   Genes: SLC27A4

1965. HMR 0307
   ATP [cytosol] + H2O [cytosol] + mead acid [cytosol] -> ADP [cytosol] + H+ [cytosol] + mead acid [extracellular] + Pi [cytosol]
   Genes: ABCA1

1966. (arm)
   mead acid -> pmet_HMR_0304  (extracellular)
   Genes: SLC27A1 or SLC27A3 or FABP5 or SLC27A4

1967. (No1)
   4.6296e-05 prot_Q6PCB7 [extracellular] + pmet_HMR_0304 [extracellular] -> mead acid [cytosol]
   Genes: SLC27A1

1968. (No2)
   4.6296e-05 prot_Q5K4L6 [extracellular] + pmet_HMR_0304 [extracellular] -> mead acid [cytosol]
   Genes: SLC27A3

1969. (No3)
   4.6296e-05 prot_Q01469 [extracellular] + pmet_HMR_0304 [extracellular] -> mead acid [cytosol]
   Genes: FABP5

1970. (No4)
   4.6296e-05 prot_Q6P1M0 [extracellular] + pmet_HMR_0304 [extracellular] -> mead acid [cytosol]
   Genes: SLC27A4

1971. HMR 0329
   ATP [cytosol] + H2O [cytosol] + tricosanoic acid [cytosol] -> ADP [cytosol] + H+ [cytosol] + Pi [cytosol] + tricosanoic acid [extracellular]
   Genes: ABCA1

1972. (arm)
   tricosanoic acid -> pmet_HMR_0326  (extracellular)
   Genes: SLC27A1 or SLC27A3 or FABP5 or SLC27A4

1973. (No1)
   4.6296e-05 prot_Q6PCB7 [extracellular] + pmet_HMR_0326 [extracellular] -> tricosanoic acid [cytosol]
   Genes: SLC27A1

1974. (No2)
   4.6296e-05 prot_Q5K4L6 [extracellular] + pmet_HMR_0326 [extracellular] -> tricosanoic acid [cytosol]
   Genes: SLC27A3

1975. (No3)
   4.6296e-05 prot_Q01469 [extracellular] + pmet_HMR_0326 [extracellular] -> tricosanoic acid [cytosol]
   Genes: FABP5

1976. (No4)
   4.6296e-05 prot_Q6P1M0 [extracellular] + pmet_HMR_0326 [extracellular] -> tricosanoic acid [cytosol]
   Genes: SLC27A4

1977. HMR_0339
   ATP [cytosol] + H2O [cytosol] + nervonic acid [cytosol] -> ADP [cytosol] + H+ [cytosol] + nervonic acid [extracellular] + Pi [cytosol]
   Genes: ABCA1

1978. (arm)
   nervonic acid -> pmet_HMR_0336  (extracellular)
   Genes: SLC27A1 or SLC27A3 or FABP5 or SLC27A4

1979. (No1)
   4.6296e-05 prot_Q6PCB7 [extracellular] + pmet_HMR_0336 [extracellular] -> nervonic acid [cytosol]
   Genes: SLC27A1

1980. (No2)
   4.6296e-05 prot_Q5K4L6 [extracellular] + pmet_HMR_0336 [extracellular] -> nervonic acid [cytosol]
   Genes: SLC27A3

1981. (No3)
   4.6296e-05 prot_Q01469 [extracellular] + pmet_HMR_0336 [extracellular] -> nervonic acid [cytosol]
   Genes: FABP5

1982. (No4)
   4.6296e-05 prot_Q6P1M0 [extracellular] + pmet_HMR_0336 [extracellular] -> nervonic acid [cytosol]
   Genes: SLC27A4

1983. (arm)
   Na+ + nervonic acid -> pmet_HMR_8947  (extracellular)
   Genes: SLC27A1 or SLC27A3 or SLC27A4

1984. (No1)
   4.6296e-05 prot_Q6PCB7 [extracellular] + pmet_HMR_8947 [extracellular] -> Na+ [cytosol] + nervonic acid [cytosol]
   Genes: SLC27A1

1985. (No2)
   4.6296e-05 prot_Q5K4L6 [extracellular] + pmet_HMR_8947 [extracellular] -> Na+ [cytosol] + nervonic acid [cytosol]
   Genes: SLC27A3

1986. (No3)
   4.6296e-05 prot_Q6P1M0 [extracellular] + pmet_HMR_8947 [extracellular] -> Na+ [cytosol] + nervonic acid [cytosol]
   Genes: SLC27A4

1987. Transport of 15-Tetracosenoate, Diffusion (arm)
   ATP [cytosol] + H2O [cytosol] + nervonic acid [extracellular] -> pmet_NRVNCABCt [cytosol]
   Genes: SLC27A5 or SLC27A1 or SLC27A2 or SLC27A3 or SLC27A4

1988. Transport of 15-Tetracosenoate, Diffusion (No1)
   0.00017815 prot_Q9Y2P5 [extracellular] + pmet_NRVNCABCt [cytosol] -> ADP [cytosol] + H+ [cytosol] + nervonic acid [cytosol] + Pi [cytosol]
   Genes: SLC27A5

1989. Transport of 15-Tetracosenoate, Diffusion (No2)
   4.6296e-05 prot_Q6PCB7 [extracellular] + pmet_NRVNCABCt [cytosol] -> ADP [cytosol] + H+ [cytosol] + nervonic acid [cytosol] + Pi [cytosol]
   Genes: SLC27A1

1990. Transport of 15-Tetracosenoate, Diffusion (No3)
   0.0095785 prot_O14975 [extracellular] + pmet_NRVNCABCt [cytosol] -> ADP [cytosol] + H+ [cytosol] + nervonic acid [cytosol] + Pi [cytosol]
   Genes: SLC27A2

1991. Transport of 15-Tetracosenoate, Diffusion (No4)
   4.6296e-05 prot_Q5K4L6 [extracellular] + pmet_NRVNCABCt [cytosol] -> ADP [cytosol] + H+ [cytosol] + nervonic acid [cytosol] + Pi [cytosol]
   Genes: SLC27A3

1992. Transport of 15-Tetracosenoate, Diffusion (No5)
   4.6296e-05 prot_Q6P1M0 [extracellular] + pmet_NRVNCABCt [cytosol] -> ADP [cytosol] + H+ [cytosol] + nervonic acid [cytosol] + Pi [cytosol]
   Genes: SLC27A4

1993. HMR 0347
   ATP [cytosol] + H2O [cytosol] + ximenic acid [cytosol] -> ADP [cytosol] + H+ [cytosol] + Pi [cytosol] + ximenic acid [extracellular]
   Genes: ABCA1

1994. (arm)
   ximenic acid -> pmet_HMR_0344  (extracellular)
   Genes: SLC27A1 or SLC27A3 or FABP5 or SLC27A4

1995. (No1)
   4.6296e-05 prot_Q6PCB7 [extracellular] + pmet_HMR_0344 [extracellular] -> ximenic acid [cytosol]
   Genes: SLC27A1

1996. (No2)
   4.6296e-05 prot_Q5K4L6 [extracellular] + pmet_HMR_0344 [extracellular] -> ximenic acid [cytosol]
   Genes: SLC27A3

1997. (No3)
   4.6296e-05 prot_Q01469 [extracellular] + pmet_HMR_0344 [extracellular] -> ximenic acid [cytosol]
   Genes: FABP5

1998. (No4)
   4.6296e-05 prot_Q6P1M0 [extracellular] + pmet_HMR_0344 [extracellular] -> ximenic acid [cytosol]
   Genes: SLC27A4

1999. HMR_0351
   ATP [cytosol] + H2O [cytosol] + linolenate [cytosol] -> ADP [cytosol] + H+ [cytosol] + linolenate [extracellular] + Pi [cytosol]
   Genes: ABCA1

2000. (arm)
   linolenate -> pmet_HMR_0348  (extracellular)
   Genes: SLC27A1 or SLC27A3 or FABP5 or SLC27A4

2001. (No1)
   4.6296e-05 prot_Q6PCB7 [extracellular] + pmet_HMR_0348 [extracellular] -> linolenate [cytosol]
   Genes: SLC27A1

2002. (No2)
   4.6296e-05 prot_Q5K4L6 [extracellular] + pmet_HMR_0348 [extracellular] -> linolenate [cytosol]
   Genes: SLC27A3

2003. (No3)
   4.6296e-05 prot_Q01469 [extracellular] + pmet_HMR_0348 [extracellular] -> linolenate [cytosol]
   Genes: FABP5

2004. (No4)
   4.6296e-05 prot_Q6P1M0 [extracellular] + pmet_HMR_0348 [extracellular] -> linolenate [cytosol]
   Genes: SLC27A4

2005. HMR 0359
   ATP [cytosol] + H2O [cytosol] + omega-3-arachidonic acid [cytosol] -> ADP [cytosol] + H+ [cytosol] + omega-3-arachidonic acid [extracellular] + Pi [cytosol]
   Genes: ABCA1

2006. (arm)
   omega-3-arachidonic acid -> pmet_HMR_0356  (extracellular)
   Genes: SLC27A1 or SLC27A3 or FABP5 or SLC27A4

2007. (No1)
   4.6296e-05 prot_Q6PCB7 [extracellular] + pmet_HMR_0356 [extracellular] -> omega-3-arachidonic acid [cytosol]
   Genes: SLC27A1

2008. (No2)
   4.6296e-05 prot_Q5K4L6 [extracellular] + pmet_HMR_0356 [extracellular] -> omega-3-arachidonic acid [cytosol]
   Genes: SLC27A3

2009. (No3)
   4.6296e-05 prot_Q01469 [extracellular] + pmet_HMR_0356 [extracellular] -> omega-3-arachidonic acid [cytosol]
   Genes: FABP5

2010. (No4)
   4.6296e-05 prot_Q6P1M0 [extracellular] + pmet_HMR_0356 [extracellular] -> omega-3-arachidonic acid [cytosol]
   Genes: SLC27A4

2011. HMR_0444
   glycerol [cytosol] -> glycerol [extracellular]
   Genes: AQP3

2012. Water And Glycerol Transport by Aqp
   glycerol [extracellular] + H2O [extracellular] -> glycerol [cytosol] + H2O [cytosol]
   Genes: AQP3

2013. HMR_0446
   glycerol [cytosol] -> glycerol [mitochondria]

2014. (reversible)
   glycerol [mitochondria] -> glycerol [cytosol]

2015. Water And Glycerol Transport by Aqp (reversible)
   glycerol [cytosol] + H2O [cytosol] -> glycerol [extracellular] + H2O [extracellular]
   Genes: AQP3

2016. (reversible)
   glycerol [extracellular] -> glycerol [cytosol]
   Genes: AQP3

2017. HMR_0476
   ATP [cytosol] + H2O [cytosol] + PC-LD pool [cytosol] -> ADP [cytosol] + H+ [cytosol] + PC-LD pool [extracellular] + Pi [cytosol]
   Genes: ABCA1

2018. HMR 0770
   glucosylceramide pool [cytosol] -> glucosylceramide pool [extracellular]
   Genes: GLTP

2019. (reversible)
   glucosylceramide pool [extracellular] -> glucosylceramide pool [cytosol]
   Genes: GLTP

2020. HMR 0769
   glucosylceramide pool [cytosol] -> glucosylceramide pool [lysosome]

2021. (reversible)
   glucosylceramide pool [lysosome] -> glucosylceramide pool [cytosol]

2022. HMR_8146
   glucosylceramide pool [cytosol] -> glucosylceramide pool [Golgi apparatus]
   Genes: CERT1

2023. (reversible)
   glucosylceramide pool [Golgi apparatus] -> glucosylceramide pool [cytosol]
   Genes: CERT1

2024. HMR_0768
   glucosylceramide pool [cytosol] -> glucosylceramide pool [endoplasmic reticulum]
   Genes: CERT1

2025. HMR_1911
   ATP [cytosol] + cholesterol [cytosol] + H2O [cytosol] -> ADP [cytosol] + cholesterol [extracellular] + H+ [cytosol] + Pi [cytosol]
   Genes: ABCA1

2026. HMR_3959
   O2- [cytosol] -> O2- [extracellular]

2027. (reversible)
   O2- [extracellular] -> O2- [cytosol]

2028. HMR_8414
   O2- [cytosol] -> O2- [peroxisome]

2029. (reversible)
   O2- [peroxisome] -> O2- [cytosol]

2030. HMR_8412
   O2- [cytosol] -> O2- [nucleus]

2031. (reversible)
   O2- [nucleus] -> O2- [cytosol]

2032. HMR_4321
   fructose [cytosol] -> fructose [extracellular]
   Genes: SLC2A11

2033. (reversible)
   fructose [extracellular] -> fructose [cytosol]
   Genes: SLC2A11

2034. HMR_4858
   galactose [cytosol] -> galactose [extracellular]
   Genes: SLC2A3 or SLC2A1

2035. (reversible)
   galactose [extracellular] -> galactose [cytosol]
   Genes: SLC2A3 or SLC2A1

2036. HMR_4861
   inositol [cytosol] -> inositol [extracellular]
   Genes: SLC2A13

2037. HMR_8911
   inositol [extracellular] + Na+ [extracellular] -> inositol [cytosol] + Na+ [cytosol]
   Genes: SLC5A3

2038. HMR_8912
   inositol [extracellular] + 2 Na+ [extracellular] -> inositol [cytosol] + 2 Na+ [cytosol]
   Genes: SLC5A3

2039. HMR_9611
   H+ [extracellular] + inositol [extracellular] -> H+ [cytosol] + inositol [cytosol]
   Genes: SLC2A13

2040. (reversible)
   inositol [extracellular] -> inositol [cytosol]
   Genes: SLC2A13

2041. HMR_4947
   UTP [cytosol] -> UTP [extracellular]

2042. (reversible)
   UTP [extracellular] -> UTP [cytosol]

2043. (arm)
   UTP -> pmet_HMR_7796  (cytosol)
   Genes: (NUP160 and NUP133 and NUP37 and NUP98 and NUP107 and NUP43 and NUP85) or NUP50 or NUP188 or NUP93 or NUP88 or NUP155 or NUP153 or NUP214 or NUP210 or NUP42 or NUP54 or NUP58 or RANBP2 or NUP205 or NUP35 or NUP62 or LENG9

2044. (No1)
   pmet_HMR_7796 [cytosol] + 7.0146e-10 prot_P52948 [extracellular] + 7.0146e-10 prot_P57740 [extracellular] + 7.0146e-10 prot_Q12769 [extracellular] + 7.0146e-10 prot_Q8NFH3 [extracellular] + 7.0146e-10 prot_Q8NFH4 [extracellular] + 7.0146e-10 prot_Q8WUM0 [extracellular] + 7.0146e-10 prot_Q9BW27 [extracellular] -> UTP [nucleus]
   Genes: NUP160 and NUP133 and NUP37 and NUP98 and NUP107 and NUP43 and NUP85

2045. (reversible) (arm)
   UTP -> pmet_HMR_7796_REV  (nucleus)
   Genes: (NUP160 and NUP133 and NUP37 and NUP98 and NUP107 and NUP43 and NUP85) or NUP50 or NUP188 or NUP93 or NUP88 or NUP155 or NUP153 or NUP214 or NUP210 or NUP42 or NUP54 or NUP58 or RANBP2 or NUP205 or NUP35 or NUP62 or LENG9

2046. (reversible) (No1)
   7.0146e-10 prot_P52948 [extracellular] + 7.0146e-10 prot_P57740 [extracellular] + 7.0146e-10 prot_Q12769 [extracellular] + 7.0146e-10 prot_Q8NFH3 [extracellular] + 7.0146e-10 prot_Q8NFH4 [extracellular] + 7.0146e-10 prot_Q8WUM0 [extracellular] + 7.0146e-10 prot_Q9BW27 [extracellular] + pmet_HMR_7796_REV [nucleus] -> UTP [cytosol]
   Genes: NUP160 and NUP133 and NUP37 and NUP98 and NUP107 and NUP43 and NUP85

2047. (reversible) (No2)
   7.0146e-10 prot_Q9UKX7 [extracellular] + pmet_HMR_7796_REV [nucleus] -> UTP [cytosol]
   Genes: NUP50

2048. (reversible) (No3)
   7.0146e-10 prot_Q5SRE5 [extracellular] + pmet_HMR_7796_REV [nucleus] -> UTP [cytosol]
   Genes: NUP188

2049. (reversible) (No4)
   7.0146e-10 prot_Q8N1F7 [extracellular] + pmet_HMR_7796_REV [nucleus] -> UTP [cytosol]
   Genes: NUP93

2050. (reversible) (No5)
   7.0146e-10 prot_Q99567 [extracellular] + pmet_HMR_7796_REV [nucleus] -> UTP [cytosol]
   Genes: NUP88

2051. (reversible) (No6)
   7.0146e-10 prot_O75694 [extracellular] + pmet_HMR_7796_REV [nucleus] -> UTP [cytosol]
   Genes: NUP155

2052. (reversible) (No7)
   7.0146e-10 prot_P49790 [extracellular] + pmet_HMR_7796_REV [nucleus] -> UTP [cytosol]
   Genes: NUP153

2053. (reversible) (No8)
   7.0146e-10 prot_P35658 [extracellular] + pmet_HMR_7796_REV [nucleus] -> UTP [cytosol]
   Genes: NUP214

2054. (reversible) (No9)
   7.0146e-10 prot_Q8TEM1 [extracellular] + pmet_HMR_7796_REV [nucleus] -> UTP [cytosol]
   Genes: NUP210

2055. (reversible) (No10)
   7.0146e-10 prot_O15504 [extracellular] + pmet_HMR_7796_REV [nucleus] -> UTP [cytosol]
   Genes: NUP42

2056. (reversible) (No11)
   7.0146e-10 prot_Q7Z3B4 [extracellular] + pmet_HMR_7796_REV [nucleus] -> UTP [cytosol]
   Genes: NUP54

2057. (reversible) (No12)
   7.0146e-10 prot_Q9BVL2 [extracellular] + pmet_HMR_7796_REV [nucleus] -> UTP [cytosol]
   Genes: NUP58

2058. (reversible) (No13)
   1.4245e-05 prot_P49792 [extracellular] + pmet_HMR_7796_REV [nucleus] -> UTP [cytosol]
   Genes: RANBP2

2059. (reversible) (No14)
   7.0146e-10 prot_Q92621 [extracellular] + pmet_HMR_7796_REV [nucleus] -> UTP [cytosol]
   Genes: NUP205

2060. (reversible) (No15)
   7.0146e-10 prot_Q8NFH5 [extracellular] + pmet_HMR_7796_REV [nucleus] -> UTP [cytosol]
   Genes: NUP35

2061. (reversible) (No16)
   7.0146e-10 prot_P37198 [extracellular] + pmet_HMR_7796_REV [nucleus] -> UTP [cytosol]
   Genes: NUP62

2062. (No2)
   pmet_HMR_7796 [cytosol] + 7.0146e-10 prot_Q9UKX7 [extracellular] -> UTP [nucleus]
   Genes: NUP50

2063. (No3)
   pmet_HMR_7796 [cytosol] + 7.0146e-10 prot_Q5SRE5 [extracellular] -> UTP [nucleus]
   Genes: NUP188

2064. (No4)
   pmet_HMR_7796 [cytosol] + 7.0146e-10 prot_Q8N1F7 [extracellular] -> UTP [nucleus]
   Genes: NUP93

2065. (No5)
   pmet_HMR_7796 [cytosol] + 7.0146e-10 prot_Q99567 [extracellular] -> UTP [nucleus]
   Genes: NUP88

2066. (No6)
   pmet_HMR_7796 [cytosol] + 7.0146e-10 prot_O75694 [extracellular] -> UTP [nucleus]
   Genes: NUP155

2067. (No7)
   pmet_HMR_7796 [cytosol] + 7.0146e-10 prot_P49790 [extracellular] -> UTP [nucleus]
   Genes: NUP153

2068. (No8)
   pmet_HMR_7796 [cytosol] + 7.0146e-10 prot_P35658 [extracellular] -> UTP [nucleus]
   Genes: NUP214

2069. (No9)
   pmet_HMR_7796 [cytosol] + 7.0146e-10 prot_Q8TEM1 [extracellular] -> UTP [nucleus]
   Genes: NUP210